Lactobacillus casei strain MJA 12 (Tjmoutinho/Lactobacillus): Sphingolipid metabolism
Organism: Lacticaseibacillus casei
4 reactions and 4 genes.
The model file names no subsystems; reactions are grouped by the subsystem or pathway that their identifiers have in BiGG, VMH, KEGG or MetaCyc, so a group may be only a fragment of its pathway.

reaction | equation | compartment | EC | gene rule | PMID
rxn11567_c: beta-D-Galactosyl-1,4-beta-D-glucosylceramide galactohydrolase | H2O + LacCer <-> Galactose + Glucocerebroside | cytosol | 3.2.1.23 | 1582__SBML_DOTWSBML_DOT__peg_._2875 | -
rxn02409_c: beta-D-Galactosyl-1,4-beta-D-glucosylceramide galactohydrolase | H2O + LacCer <-> beta D-Galactose + Glucocerebroside | cytosol | 3.2.1.23 | 1582__SBML_DOTWSBML_DOT__peg_._2875 | -
rxn01844_c: Sphingomyelin cholinephosphohydrolase | H2O + Sphingomyelin <-> H+ + Ceramide + Phosphocholine | cytosol | 3.1.4.12 | 1582__SBML_DOTWSBML_DOT__peg_._772 | -
rxn02821_c: Acylneuraminyl hydrolase | Neu5Ac + Cerebroside <-> H2O + GM4 | cytosol | 3.2.1.18 | 1582__SBML_DOTWSBML_DOT__peg_._1479 or 1582__SBML_DOTWSBML_DOT__peg_._2336 | -